Histidine metabolism in Trichodesmium erythraeum (strain IMS101)
Subsystem of Path2Models BMID000000141235, a genome-scale metabolic model of Trichodesmium erythraeum (strain IMS101). It holds 14 reactions and 24 genes.
The model assigns no subsystems; reactions are grouped by the KEGG pathway of their KEGG reaction, so a group may be only a fragment of its pathway. Arrows are two-way because the pipeline did not curate directions.

1. N-Methylhistamine:oxygen oxidoreductase (deaminating) (copper-containing), EC 1.4.3.4
   H2O + N(tele)-methylhistaminium + dioxygen <=> NH4(+) + hydrogen peroxide + 1-methylimidazole-4-acetaldehyde  (intracellular)
   Genes: Tery_1366
   KEGG R04674

2. 1-(5-phospho-D-ribosyl)-ATP:diphosphate phospho-alpha-D-ribosyl-transferase, EC 2.4.2.17
   ATP + 5-phosphoribosyl diphosphate <=> diphosphate(3-) + 1-(5-phospho-D-ribosyl)-ATP  (intracellular)
   Genes: Tery_0578 or MetaCyc_GJDR_583_MONOMER or MetaCyc_GJDR_584_MONOMER
   KEGG R01071

3. Phosphoribosyl-ATP pyrophosphohydrolase, EC 3.6.1.31
   H(+) + diphosphate(3-) + 1-(5-phosphoribosyl)-5'-AMP <=> 1-(5-phospho-D-ribosyl)-ATP + H2O  (intracellular)
   Genes: Tery_2740 or MetaCyc_GJDR_2765_MONOMER
   KEGG R04035

4. 5-Amino-2-oxopentanoate:2-oxoglutarate aminotransferase, EC 2.6.1.9
   3-(imidazol-4-yl)-2-oxopropyl phosphate(2-) + L-glutamate <=> L-histidinol phosphate(1-) + 2-oxoglutarate  (intracellular)
   Genes: Tery_4690 or MetaCyc_GJDR_4737_MONOMER
   KEGG R03243

5. L-Histidinol-phosphate phosphohydrolase, EC 3.1.3.15
   L-histidinol(1+) + phosphate <=> L-histidinol phosphate(1-) + H2O  (intracellular)
   Genes: MetaCyc_GJDR_2046_MONOMER
   KEGG R03013

6. D-erythro-1-(Imidazol-4-yl)glycerol 3-phosphate hydro-lyase, EC 4.2.1.19
   3-(imidazol-4-yl)-2-oxopropyl phosphate(2-) + H2O <=> D-erythro-1-(imidazol-4-yl)glycerol 3-phosphate(2-)  (intracellular)
   Genes: Tery_2028 or MetaCyc_GJDR_2046_MONOMER
   KEGG R03457

7. R04558, EC 2.4.2.-, 4.1.3.-
   H(+) + D-erythro-1-(imidazol-4-yl)glycerol 3-phosphate(2-) + 5-amino-1-(5-phospho-D-ribosyl)imidazole-4-carboxamide(2-) + L-glutamate <=> 5-[(5-phospho-1-deoxy-D-ribulos-1-ylimino)methylamino]-1-(5-phospho-D-ribosyl)imidazole-4-carboxamide + L-glutamine zwitterion  (intracellular)
   Genes: Tery_1766 or Tery_2143 or MetaCyc_GJDR_1777_MONOMER or MetaCyc_GJDR_2164_MONOMER
   KEGG R04558

8. N-(5'-Phospho-D-ribosylformimino)-5-amino-1- (5''-phospho-D-ribosyl)-4-imidazolecarboxamide ketol-isomerase, EC 5.3.1.16
   1-(5-phospho-D-ribosyl)-5-[(5-phospho-D-ribosylamino)methylideneamino]imidazole-4-carboxamide(4-) <=> 5-[(5-phospho-1-deoxy-D-ribulos-1-ylimino)methylamino]-1-(5-phospho-D-ribosyl)imidazole-4-carboxamide  (intracellular)
   Genes: Tery_3731 or MetaCyc_GJDR_3768_MONOMER
   KEGG R04640

9. 1-(5-phospho-D-ribosyl)-AMP 1,6-hydrolase, EC 3.5.4.19
   1-(5-phospho-D-ribosyl)-5-[(5-phospho-D-ribosylamino)methylideneamino]imidazole-4-carboxamide(4-) <=> 1-(5-phosphoribosyl)-5'-AMP + H2O  (intracellular)
   Genes: Tery_2490 or Tery_2740 or MetaCyc_GJDR_2514_MONOMER or MetaCyc_GJDR_2765_MONOMER
   KEGG R04037

10. N-Formyl-L-aspartate amidohydrolase, EC 3.5.1.15, 3.5.1.8
   H2O + N-formyl-L-aspartate(2-) <=> formate + L-aspartate(1-)  (intracellular)
   Genes: Tery_4698
   KEGG R00526

11. S-adenosyl-L-methionine:L-histidine N-methyltransferase, EC 2.1.1.-
   H(+) + S-adenosyl-L-homocysteine + N(pros)-methyl-L-histidine <=> L-histidine zwitterion + S-adenosyl-L-methionine  (intracellular)
   Genes: Tery_3263
   KEGG R01159

12. L-histidinal:NAD+ oxidoreductase, EC 1.1.1.23
   H2O + L-histidinal + NAD(+) <=> 2 H(+) + NADH(2-) + L-histidine zwitterion  (intracellular)
   Genes: Tery_2942 or MetaCyc_GJDR_2967_MONOMER
   KEGG R01163

13. Imidazole acetaldehyde:NAD+ oxidoreductase, EC 1.2.1.3
   2 H(+) + NADH(2-) + imidazole-4-acetate <=> imidazole-4-acetaldehyde + H2O + NAD(+)  (intracellular)
   Genes: Tery_2599 or Tery_2652
   KEGG R04065

14. L-Histidinol:NAD+ oxidoreductase, EC 1.1.1.23
   H(+) + NADH(2-) + L-histidinal <=> L-histidinol(1+) + NAD(+)  (intracellular)
   Genes: Tery_2942 or MetaCyc_GJDR_2967_MONOMER
   KEGG R03012